One subsystem of blankName (saracardoso/Metabolic_Models), a genome-scale metabolic model of Homo sapiens: 104 reactions and 138 genes.

1. MAR03998, EC 3.6.1.5, 3.6.1.6
   ADP + H2O => AMP + H+ + Pi  (cytosol)
   Genes: ENTPD2 or ENTPD1 or ENTPD3 or CANT1 or ENTPD5 or ENTPD8 or ENTPD4 or ENTPD6
   Evidence: PMID 11278936
   Rhea 61437, 61436; KEGG R00122; MetaNetX MNXR96129 Closed in the default model.

2. MAR04000, EC 4.6.1.1, 4.6.1.2
   ATP => cAMP + PPi  (cytosol)
   Genes: (GUCY1B1 and GUCY1A1) or GUCY2C or ADCY2 or GUCY2F or ADCY7 or ADCY4 or GUCY2D or ADCY3 or ADCY10 or GUCY1A2 or ADCY8 or NPR2 or ADCY9 or ADCY1 or NPR1 or ADCY5 or ADCY6
   Evidence: PMID 10966920, 15659711
   KEGG R00089; MetaNetX MNXR95444

3. MAR04014, EC 3.1.4.17
   cAMP + H2O => AMP + H+  (cytosol)
   Genes: PDE4A or PDE8A or PDE6C or PDE4C or PDE10A or PDE8B or PDE4D or PDE1A or PDE1B or PDE11A or PDE6A or PDE6B or IL18BP or PDE5A or PDE6H or PDE3B or PDE1C or PDE6D or PDE9A or PDE7B or PDE3A or PDE4B or PDE6G or PDE2A or PDE7A
   Evidence: PMID 10441464, 11368177, 14604994, 17324123, 3007144
   KEGG R00191; MetaNetX MNXR95886 Closed in the default model.

4. MAR04002, EC 2.7.4.3
   2 ADP => AMP + ATP  (cytosol)
   Genes: AK2 or AK6 or AK1 or AK7 or AK3 or AK5 or AK9 or AK4 or AK8 or TAF9
   Evidence: PMID 16798851, 1969292, 211388, 6182143, 6244157
   Rhea 12976, 12973; KEGG R00127; MetaNetX MNXR95450 Closed in the default model.

5. MAR04004, EC 2.7.4.3
   2 ADP => AMP + ATP  (mitochondria)
   Genes: AK2 or AK6 or AK1 or AK7 or AK3 or AK5 or AK9 or AK4 or AK8 or TAF9
   Evidence: PMID 16798851, 1969292, 211388, 6182143, 6244157
   Rhea 12976, 12973; KEGG R00127; MetaNetX MNXR95450 Closed in the default model.

6. MAR04010, EC 3.1.3.5
   AMP + H2O => adenosine + Pi  (cytosol)
   Genes: ACP3 or NT5C2 or NT5C1A or NT5C3A or NT5C or NT5E or NT5C3B or RBAK or NT5C1B or NT5M or NT5C1B-RDH14
   Evidence: PMID 1550832
   Rhea 29376, 29375; KEGG R00183; MetaNetX MNXR102037 Closed in the default model.

7. MAR04012, EC 2.7.1.20, 2.7.1.74
   adenosine + ATP => ADP + AMP + H+  (cytosol)
   Genes: ADK or DCK
   Evidence: PMID 132087, 3030413, 6315069
   Rhea 20825, 20824; KEGG R00185; MetaNetX MNXR95456

8. MAR04481, EC 3.5.4.4
   adenosine + H2O => inosine + NH3  (cytosol)
   Genes: ADA2 or ADA
   Evidence: PMID 15016824
   KEGG R01560; MetaNetX MNXR95432

9. MAR04574, EC 2.4.2.1
   inosine + Pi <=> hypoxanthine + ribose-1-phosphate  (cytosol)
   Genes: PNP
   Evidence: PMID 2301, 37803
   KEGG R01863; MetaNetX MNXR103347

10. MAR04418, EC 2.4.2.8
   IMP + PPi <=> hypoxanthine + PRPP  (cytosol)
   Genes: HPRT1
   Evidence: PMID 16861950
   KEGG R01132; MetaNetX MNXR100752

11. MAR04519, EC 1.17.1.4
   H2O + hypoxanthine + NAD+ => H+ + NADH + xanthine  (cytosol)
   Genes: XDH
   Evidence: PMID 2713424, 8248161
   Rhea 24671, 24670; KEGG R01768; MetaNetX MNXR100747 Closed in the default model.

12. MAR04646, EC 1.17.1.4
   H2O + NAD+ + xanthine => H+ + NADH + urate  (cytosol)
   Genes: XDH
   Evidence: PMID 11246119, 12632927
   Rhea 16670, 16669; KEGG R02103; MetaNetX MNXR105225

13. MAR06602, EC 1.11.1.7
   H2O2 + urate => alloxan + 2 H+ + urea  (cytosol)
   Genes: PRDX6 or EPX or PXDN or PXDNL or LPO
   Evidence: PMID 10600166
   MetaNetX MNXR103755 Closed in the default model.

14. MAR06611, EC 1.7.3.3
   H2O + O2 + urate <=> 5-hydroxyisourate + H2O2  (cytosol)
   Rhea 21371, 21368; KEGG R02106; MetaNetX MNXR105144

15. MAR06610
   5-hydroxyisourate + H2O => allantoin + CO2  (cytosol)
   Evidence: PMID 8248161, 11342423

16. RE2591C, EC 2.5.1.18
   urate => H+ + urate radical  (cytosol)
   Evidence: PMID 8325534 Closed in the default model.

17. MAR06605
   H2O + urate radical => hydroxide + urate  (cytosol)
   Evidence: PMID 8325534 Closed in the default model.

18. MAR06606
   ascorbate + urate radical => monodehydroascorbate + urate  (cytosol)
   Evidence: PMID 8325534 Closed in the default model.

19. MAR06607
   H2O + urate radical => hydroxyl radical + urate  (cytosol) Closed in the default model.

20. MAR04649, EC 1.17.3.2
   H2O + O2 + xanthine => H2O2 + urate  (cytosol)
   Genes: XDH
   Evidence: PMID 16087479, 1643670, 16756494, 18600557, 8343533
   Rhea 21133, 21132; KEGG R02107; MetaNetX MNXR105228 Closed in the default model.

21. MAR04663, EC 2.4.2.1
   Pi + xanthosine <=> ribose-1-phosphate + xanthine  (cytosol)
   Genes: PNP
   Evidence: PMID 2301, 37803
   KEGG R02297; MetaNetX MNXR103349

22. MAR04651, EC 2.4.2.15, 2.4.2.1
   guanosine + Pi <=> guanine + ribose-1-phosphate  (cytosol)
   Genes: PNP
   Evidence: PMID 2301, 37803
   KEGG R02147; MetaNetX MNXR103345

23. MAR04452, EC 2.4.2.8
   GMP + PPi <=> guanine + PRPP  (cytosol)
   Genes: HPRT1
   Evidence: PMID 15178494, 17081813, 7402756
   KEGG R01229; MetaNetX MNXR100409

24. MAR04518, EC 3.5.4.3
   guanine + H2O => NH3 + xanthine  (cytosol)
   Genes: GDA
   Evidence: PMID 10348987, 14342518, 16742482, 4821397, 4822729, 950009
   KEGG R01676; MetaNetX MNXR100464 Closed in the default model.

25. MAR04664, EC 2.4.2.22
   PRPP + xanthine => PPi + xanthosine-5-phosphate  (cytosol)
   Genes: HPRT1
   KEGG R02142

26. MAR04046, EC 6.3.5.2
   ATP + glutamine + H2O + xanthosine-5-phosphate => AMP + glutamate + GMP + 2 H+ + PPi  (cytosol)
   Genes: GMPS
   Evidence: PMID 3436958, 6260205, 8089153
   Rhea 11681, 11680; KEGG R01231; MetaNetX MNXR100384

27. MAR04020, EC 2.7.4.8
   ADP + GDP <=> ATP + GMP  (cytosol)
   Genes: GUK1
   Evidence: PMID 8663313
   Rhea 20783, 20780; KEGG R00332; MetaNetX MNXR100144

28. MAR04419, EC 1.7.1.7
   GMP + H+ + NADPH => IMP + NADP+ + NH3  (cytosol)
   Genes: GMPR2 or GMPR
   Evidence: PMID 12009299, 12669231
   KEGG R01134; MetaNetX MNXR100382 Closed in the default model.

29. MAR04038, EC 3.5.4.10
   FAICAR <=> H2O + IMP  (cytosol)
   Genes: ATIC
   Evidence: PMID 8567683, 9332377
   KEGG R01127; MetaNetX MNXR100783

30. MAR04040, EC 1.1.1.205
   H2O + IMP + NAD+ => H+ + NADH + xanthosine-5-phosphate  (cytosol)
   Genes: IMPDH1 or IMPDH2
   Evidence: PMID 4371273
   KEGG R01130; MetaNetX MNXR100830

31. MAR04453, EC 6.3.4.1
   ATP + NH3 + xanthosine-5-phosphate => AMP + GMP + H+ + PPi  (cytosol)
   Genes: GMPS
   Evidence: PMID 6260205, 6698284, 7559506, 7706277, 8089153
   KEGG R01230; MetaNetX MNXR100383

32. MAR04449, EC 3.1.3.5
   GMP + H2O => guanosine + Pi  (cytosol)
   Genes: ACP3 or NT5C2 or NT5C1A or NT5C3A or NT5C or NT5E or NT5C3B or RBAK or NT5C1B or NT5M or NT5C1B-RDH14
   Evidence: PMID 10899995
   Rhea 27715, 27714; KEGG R01227; MetaNetX MNXR100381 Closed in the default model.

33. MAR04705, EC 3.1.3.5
   H2O + xanthosine-5-phosphate => Pi + xanthosine  (cytosol)
   Genes: ACP3 or NT5C2 or NT5C1A or NT5C3A or NT5C or NT5E or NT5C3B or RBAK or NT5C1B or NT5M or NT5C1B-RDH14
   Evidence: PMID 11690631, 17405878, 6284244, 7999131
   KEGG R02719; MetaNetX MNXR102029

34. MAR04042, EC 6.3.4.4
   aspartate + GTP + IMP => adenylosuccinate + GDP + 2 H+ + Pi  (cytosol)
   Genes: ADSS2 or ADSS1
   Evidence: PMID 1592113
   KEGG R01135; MetaNetX MNXR95495

35. MAR04412, EC 4.3.2.2
   AMP + fumarate <=> adenylosuccinate  (cytosol)
   Genes: TNRC6B or ADSL
   Evidence: PMID 1872474
   KEGG R01083; MetaNetX MNXR95493

36. MAR04417, EC 3.1.3.5
   H2O + IMP => inosine + Pi  (cytosol)
   Genes: ACP3 or NT5C2 or NT5C1A or NT5C3A or NT5C or NT5E or NT5C3B or RBAK or NT5C1B or NT5M or NT5C1B-RDH14
   Evidence: PMID 11690631, 7999131
   Rhea 27719, 27718; KEGG R01126; MetaNetX MNXR102030 Closed in the default model.

37. Insosine Kinase
   ATP + inosine => ADP + H+ + IMP  (cytosol)
   Rhea 21141, 21140; MetaNetX MNXR100845 Closed in the default model.

38. MAR04603, EC 2.4.2.1, 2.4.2.4
   2-deoxy-D-ribose-1-phosphate + guanine <=> deoxyguanosine + Pi  (cytosol)
   Genes: TYMP or PNP
   Evidence: PMID 2301, 37803
   KEGG R01969; MetaNetX MNXR103346

39. MAR04600, EC 2.7.1.113
   ATP + deoxyguanosine => ADP + dGMP + H+  (cytosol)
   Genes: DGUOK
   Evidence: PMID 15748706
   KEGG R01967; MetaNetX MNXR97323

40. MAR04602, EC 3.1.3.5
   dGMP + H2O => deoxyguanosine + Pi  (cytosol)
   Genes: ACP3 or NT5C2 or NT5C1A or NT5C3A or NT5C or NT5E or NT5C3B or RBAK or NT5C1B or NT5M or NT5C1B-RDH14
   Evidence: PMID 11690631, 17405878, 6284244, 7999131
   KEGG R01968; MetaNetX MNXR102038 Closed in the default model.

41. MAR05353, EC 2.7.4.8
   ADP + dGDP <=> ATP + dGMP  (cytosol)
   Genes: GUK1
   Evidence: PMID 164875, 211390, 3024975, 4307347, 5552394
   Rhea 12700, 12697; KEGG R02090; MetaNetX MNXR97320

42. MAR04085, EC 2.4.2.7
   AMP + PPi <=> adenine + PRPP  (cytosol)
   Genes: APRT
   Evidence: PMID 6778226, 692402
   Rhea 16612, 16609; KEGG R00190; MetaNetX MNXR95482

43. MAR04695, EC 2.4.2.1, 2.4.2.4
   2-deoxy-D-ribose-1-phosphate + adenine <=> deoxyadenosine + Pi  (cytosol)
   Genes: TYMP or PNP
   Evidence: PMID 2301, 37803
   KEGG R02557; MetaNetX MNXR103344

44. MAR04694, EC 3.5.4.4
   deoxyadenosine + H2O => deoxyinosine + NH3  (cytosol)
   Genes: ADA2 or ADA
   Evidence: PMID 12381379, 4625871, 9388
   KEGG R02556; MetaNetX MNXR97076

45. MAR04709, EC 2.4.2.1, 2.4.2.4
   2-deoxy-D-ribose-1-phosphate + hypoxanthine <=> deoxyinosine + Pi  (cytosol)
   Genes: TYMP or PNP
   Evidence: PMID 2301, 37803
   KEGG R02748; MetaNetX MNXR103348

46. MAR09797
   adenine + H2O => hypoxanthine + NH3  (cytosol)
   KEGG R01244 Closed in the default model.

47. MAR04520, EC 1.17.3.2
   H2O + hypoxanthine + O2 => H2O2 + xanthine  (cytosol)
   Genes: XDH
   Evidence: PMID 11993848, 1643670, 3010873, 8343533
   KEGG R01769; MetaNetX MNXR105229 Closed in the default model.

48. MAR04406, EC 2.4.2.14
   glutamine + H2O + PRPP => 5-phosphoribosylamine + glutamate + PPi  (cytosol)
   Genes: PPAT
   Evidence: PMID 447621, 8380692
   Rhea 14907, 14905; KEGG R01072; MetaNetX MNXR100287

49. MAR04799, EC 6.3.4.13
   5-phosphoribosylamine + ATP + glycine => ADP + GAR + H+ + Pi  (cytosol)
   Genes: GART
   Evidence: PMID 8299947
   KEGG R04144; MetaNetX MNXR103139

50. Adenosine Kinase
   adenosine + GTP => AMP + GDP + H+  (cytosol)
   Evidence: PMID 16816105, 17403938
   Rhea 52533, 52532; MetaNetX MNXR95457 Closed in the default model.

51. Adenosine Kinase
   adenosine + dGTP => AMP + dGDP + H+  (cytosol)
   Evidence: PMID 16816105, 17403938
   Rhea 52537, 52536; MetaNetX MNXR95458 Closed in the default model.

52. MAR04573, EC 2.7.1.40
   dGDP + H+ + PEP => dGTP + pyruvate  (cytosol)
   Genes: PKM or PKLR
   Evidence: PMID 1009117, 7154942
   Rhea 30793, 30791; KEGG R01858; MetaNetX MNXR95613 Closed in the default model.

53. MAR04570, EC 2.7.4.6
   ADP + dGTP => ATP + dGDP  (cytosol)
   Genes: NME1-NME2 or NME3 or NME4 or NME5 or NME7 or NME6 or NME1 or NME2
   Evidence: PMID 11768308, 2546816, 2832402
   Rhea 27693, 27690; KEGG R01857; MetaNetX MNXR96118 Closed in the default model.

54. MAR04081, EC 3.1.3.5
   AMP + H2O => adenosine + Pi  (extracellular)
   Genes: ACP3 or NT5C2 or NT5C1A or NT5C3A or NT5C or NT5E or NT5C3B or RBAK or NT5C1B or NT5M or NT5C1B-RDH14
   Evidence: PMID 1550832
   Rhea 29376, 29375; KEGG R00183; MetaNetX MNXR102037 Closed in the default model.

55. MAR04482, EC 3.5.4.4
   adenosine + H2O => inosine + NH3  (extracellular)
   Genes: ADA2 or ADA
   Evidence: PMID 15016824
   KEGG R01560; MetaNetX MNXR95432

56. MAR04082, EC 3.1.3.5
   AMP + H2O => adenosine + Pi  (mitochondria)
   Genes: ACP3 or NT5C2 or NT5C1A or NT5C3A or NT5C or NT5E or NT5C3B or RBAK or NT5C1B or NT5M or NT5C1B-RDH14
   Evidence: PMID 1550832
   Rhea 29376, 29375; KEGG R00183; MetaNetX MNXR102037 Closed in the default model.

57. MAR04022, EC 4.6.1.1, 4.6.1.2
   GTP => cGMP + PPi  (cytosol)
   Genes: (GUCY1B1 and GUCY1A1) or GUCY2C or ADCY2 or GUCY2F or ADCY7 or ADCY4 or GUCY2D or ADCY3 or ADCY10 or GUCY1A2 or ADCY8 or NPR2 or ADCY9 or ADCY1 or NPR1 or ADCY5 or ADCY6
   Evidence: PMID 11952099
   KEGG R00434; MetaNetX MNXR100463

58. MAR04048, EC 3.1.4.17, 3.1.4.35
   cGMP + H2O => GMP + H+  (cytosol)
   Genes: PDE4A or PDE8A or PDE6C or PDE4C or PDE10A or PDE8B or PDE4D or PDE1A or PDE1B or PDE11A or PDE6A or PDE6B or IL18BP or PDE5A or PDE6H or PDE3B or PDE1C or PDE6D or PDE9A or PDE7B or PDE3A or PDE4B or PDE6G or PDE2A or PDE7A
   Evidence: PMID 14604994
   KEGG R01234; MetaNetX MNXR100078 Closed in the default model.

59. MAR04080, EC 3.5.4.17, 3.5.4.6
   AMP + H2O => IMP + NH3  (cytosol)
   Genes: AMPD2 or AMPD1 or AMPD3
   Evidence: PMID 12482028, 7034783
   KEGG R00181; MetaNetX MNXR95824 Closed in the default model.

60. MAR04086, EC 2.4.2.7
   AMP + PPi <=> adenine + PRPP  (extracellular)
   Genes: APRT
   Evidence: PMID 6778226, 692402
   Rhea 16612, 16609; KEGG R00190; MetaNetX MNXR95482

61. MAR04134, EC 3.6.1.5, 3.6.1.6, 3.6.1.42
   GDP + H2O => GMP + H+ + Pi  (extracellular)
   Genes: ENTPD2 or ENTPD1 or ENTPD3 or CANT1 or ENTPD5 or ENTPD8 or ENTPD4 or ENTPD6
   Evidence: PMID 8529670
   Rhea 22157, 22156; KEGG R00328; MetaNetX MNXR101928

62. MAR04450, EC 3.1.3.5
   GMP + H2O => guanosine + Pi  (extracellular)
   Genes: ACP3 or NT5C2 or NT5C1A or NT5C3A or NT5C or NT5E or NT5C3B or RBAK or NT5C1B or NT5M or NT5C1B-RDH14
   Evidence: PMID 10899995
   Rhea 27715, 27714; KEGG R01227; MetaNetX MNXR100381

63. MAR04135, EC 2.7.4.8
   ADP + GDP <=> ATP + GMP  (mitochondria)
   Genes: GUK1
   Evidence: PMID 8663313
   Rhea 20783, 20780; KEGG R00332; MetaNetX MNXR100144

64. MAR04451, EC 2.7.1.73
   ADP + GMP + H+ => ATP + guanosine  (mitochondria)
   Rhea 27712, 27710; KEGG R01228; MetaNetX MNXR100432

65. MAR04168, EC 3.6.1.19, 3.6.1.8
   GTP + H2O => GMP + H+ + PPi  (cytosol)
   Genes: ITPA
   Evidence: PMID 11278832, 4310599
   Rhea 29392, 29391; KEGG R00426; MetaNetX MNXR102052

66. MAR04171, EC 2.7.1.40
   GDP + H+ + PEP => GTP + pyruvate  (cytosol)
   Genes: PKM or PKLR
   Evidence: PMID 1009117, 7154942
   Rhea 30297, 30295; KEGG R00430; MetaNetX MNXR100460 Closed in the default model.

67. MAR04290, EC 3.6.1.5
   H2O + ITP => H+ + IDP + Pi  (extracellular)
   Genes: ENTPD1 or ENTPD3 or ENTPD8
   Evidence: PMID 15652174, 16752921, 17095758
   Rhea 28331, 28330; KEGG R00719; MetaNetX MNXR100892 Closed in the default model.

68. MAR04486, EC 2.7.1.1
   glucose + ITP => glucose-6-phosphate + H+ + IDP  (cytosol)
   Genes: HKDC1 or HK1 or HK2 or HK3
   Evidence: PMID 16906315, 7061426, 7150652, 8717435
   KEGG R00725; MetaNetX MNXR105324 Closed in the default model.

69. MAR04488, EC 2.7.1.1
   fructose + ITP => fructose-6-phosphate + H+ + IDP  (cytosol)
   Genes: HKDC1 or HK1 or HK2 or HK3
   Evidence: PMID 16906315, 7061426, 7150652, 8717435
   KEGG R00876; MetaNetX MNXR105326 Closed in the default model.

70. MAR04492, EC 2.7.1.1
   ITP + mannose => H+ + IDP + mannose-6-phosphate  (cytosol)
   Genes: HKDC1 or HK1 or HK2 or HK3
   Evidence: PMID 16906315, 7061426, 7150652, 8717435
   KEGG R01327; MetaNetX MNXR105328 Closed in the default model.

71. MAR04495, EC 2.7.1.1
   glucosamine + ITP => glucosamine-6-phosphate + H+ + IDP  (cytosol)
   Genes: HKDC1 or HK1 or HK2 or HK3
   Evidence: PMID 16906315, 7061426, 7150652, 8717435
   KEGG R01964; MetaNetX MNXR105330

72. MAR04611, EC 1.17.4.1
   ATP + thioredoxin => dATP + H2O + oxidized thioredoxin  (cytosol)
   Genes: (RRM2B and TXN2 and RRM1 and RRM2) or (RRM2B and TXN and RRM1 and RRM2)
   Evidence: PMID 6121703, 8074691
   KEGG R02014; MetaNetX MNXR104060, MNXR104070

73. MAR04487, EC 2.7.1.1
   dATP + glucose => dADP + glucose-6-phosphate + H+  (cytosol)
   Genes: HKDC1 or HK1 or HK2 or HK3
   Evidence: PMID 16906315, 7061426, 7150652, 8717435
   KEGG R01139; MetaNetX MNXR105325 Closed in the default model.

74. MAR04421, EC 2.7.1.40
   dADP + H+ + PEP => dATP + pyruvate  (cytosol)
   Genes: PKM or PKLR
   Evidence: PMID 1009117, 7154942
   Rhea 30729, 30727; KEGG R01138; MetaNetX MNXR97145

75. MAR04489, EC 2.7.1.1
   dATP + fructose => dADP + fructose-6-phosphate + H+  (cytosol)
   Genes: HKDC1 or HK1 or HK2 or HK3
   Evidence: PMID 16906315, 7061426, 7150652, 8717435
   KEGG R01140; MetaNetX MNXR105327 Closed in the default model.

76. MAR04480, EC 2.7.4.11, 2.7.4.3
   ADP + dADP <=> ATP + dAMP  (cytosol)
   Genes: AK2 or ACADVL or AK6 or ACOX3 or AK1 or ACADM or AK7 or AK3 or ACAD8 or AK5 or AK9 or AK4 or AK8 or ACAD9
   Evidence: PMID 11768308
   Rhea 23103, 23100; KEGG R01547; MetaNetX MNXR96117

77. MAR04632, EC 3.1.3.5
   dAMP + H2O => deoxyadenosine + Pi  (cytosol)
   Genes: ACP3 or NT5C2 or NT5C1A or NT5C3A or NT5C or NT5E or NT5C3B or RBAK or NT5C1B or NT5M or NT5C1B-RDH14
   Evidence: PMID 11690631, 17405878, 6284244, 7999131
   KEGG R02088; MetaNetX MNXR102036 Closed in the default model.

78. MAR04493, EC 2.7.1.1
   dATP + mannose => dADP + H+ + mannose-6-phosphate  (cytosol)
   Genes: HKDC1 or HK1 or HK2 or HK3
   Evidence: PMID 16906315, 7061426, 7150652, 8717435
   KEGG R01330; MetaNetX MNXR105329 Closed in the default model.

79. MAR04496, EC 2.7.1.1
   dATP + glucosamine => dADP + glucosamine-6-phosphate + H+  (cytosol)
   Genes: HKDC1 or HK1 or HK2 or HK3
   Evidence: PMID 16906315, 7061426, 7150652, 8717435
   KEGG R01965; MetaNetX MNXR105331 Closed in the default model.

80. MAR04044, EC 2.7.4.6
   ADP + dATP => ATP + dADP  (cytosol)
   Genes: NME1-NME2 or NME3 or NME4 or NME5 or NME7 or NME6 or NME1 or NME2
   Evidence: PMID 11768308
   Rhea 27677, 27674; KEGG R01137; MetaNetX MNXR101940 Closed in the default model.

81. MAR04612, EC 1.17.4.1
   ADP + thioredoxin => dADP + H2O + oxidized thioredoxin  (cytosol)
   Genes: (RRM2B and TXN2 and RRM1 and RRM2) or (RRM2B and TXN and RRM1 and RRM2)
   Evidence: PMID 6121703, 8074691
   KEGG R02017; MetaNetX MNXR104060

82. MAR04614, EC 1.17.4.1
   GTP + thioredoxin => dGTP + H2O + oxidized thioredoxin  (cytosol)
   Genes: (RRM2B and TXN2 and RRM1 and RRM2) or (RRM2B and TXN and RRM1 and RRM2)
   Evidence: PMID 6121703, 8074691
   KEGG R02020; MetaNetX MNXR104060, MNXR104073

83. MAR04615, EC 1.17.4.1
   GDP + thioredoxin => dGDP + H2O + oxidized thioredoxin  (cytosol)
   Genes: (RRM2B and TXN2 and RRM1 and RRM2) or (RRM2B and TXN and RRM1 and RRM2)
   Evidence: PMID 6121703, 8074691
   KEGG R02019; MetaNetX MNXR104060, MNXR104062

84. MAR04617, EC 1.17.4.1
   CTP + thioredoxin => dCTP + H2O + oxidized thioredoxin  (cytosol)
   Genes: (RRM2B and TXN2 and RRM1 and RRM2) or (RRM2B and TXN and RRM1 and RRM2)
   Evidence: PMID 6121703, 8074691
   KEGG R02022; MetaNetX MNXR104060, MNXR104076

85. MAR04618, EC 1.17.4.1
   thioredoxin + UTP => dUTP + H2O + oxidized thioredoxin  (cytosol)
   Genes: (RRM2B and TXN2 and RRM1 and RRM2) or (RRM2B and TXN and RRM1 and RRM2)
   Evidence: PMID 6121703, 8074691
   KEGG R02023; MetaNetX MNXR104060, MNXR104079

86. MAR04619, EC 1.17.4.1
   CDP + thioredoxin => dCDP + H2O + oxidized thioredoxin  (cytosol)
   Genes: (RRM2B and TXN2 and RRM1 and RRM2) or (RRM2B and TXN and RRM1 and RRM2)
   Evidence: PMID 6121703, 8074691
   KEGG R02024; MetaNetX MNXR104060, MNXR104064

87. MAR04621, EC 1.17.4.1
   thioredoxin + UDP => dUDP + H2O + oxidized thioredoxin  (cytosol)
   Genes: (RRM2B and TXN2 and RRM1 and RRM2) or (RRM2B and TXN and RRM1 and RRM2)
   Evidence: PMID 6121703, 8074691
   KEGG R02018; MetaNetX MNXR104060, MNXR104066

88. MAR04804, EC 4.1.1.21
   5-phosphoribosyl-4-carboxy-5-aminoimidazole + H+ <=> AIR + CO2  (cytosol)
   Genes: PAICS
   Evidence: PMID 4772278
   KEGG R04209; MetaNetX MNXR108735, MNXR95646

89. MAR04808, EC 6.3.5.3
   ATP + glutamine + H2O + N-formyl-GAR => 5-phosphoribosylformylglycinamidine + ADP + glutamate + H+ + Pi  (cytosol)
   Genes: PFAS
   Evidence: PMID 6722784
   KEGG R04463; MetaNetX MNXR103165, MNXR108904

90. MAR04802, EC 6.3.3.1
   5-phosphoribosylformylglycinamidine + ATP => ADP + AIR + 2 H+ + Pi  (cytosol)
   Genes: GART
   Evidence: PMID 4084560
   KEGG R04208; MetaNetX MNXR103157, MNXR108734

91. MAR04810, EC 6.3.2.6
   5-phosphoribosyl-4-carboxy-5-aminoimidazole + aspartate + ATP => ADP + H+ + Pi + SAICAR  (cytosol)
   Genes: PAICS
   Evidence: PMID 17224163
   KEGG R04591; MetaNetX MNXR103158, MNXR108987

92. MAR04812, EC 4.3.2.2
   AICAR + fumarate <=> SAICAR  (cytosol)
   Genes: TNRC6B or ADSL
   Evidence: PMID 1872474
   KEGG R04559; MetaNetX MNXR108966, MNXR95494

93. MAR04814, EC 2.1.2.3
   10-formyl-THF + AICAR <=> FAICAR + THF  (cytosol)
   Genes: ATIC
   Evidence: PMID 11381136
   KEGG R04560; MetaNetX MNXR95639

94. MAR05301, EC 2.7.1.48
   GTP + uridine => GDP + H+ + UMP  (cytosol)
   Genes: UCK1 or UCK2 or UCKL1
   Rhea 27651, 27650; KEGG R00968; MetaNetX MNXR105163

95. MAR06603, EC 1.11.1.7
   H2O2 + urate => alloxan + 2 H+ + urea  (extracellular)
   Genes: PRDX6 or EPX or PXDN or PXDNL or LPO
   Evidence: PMID 10600166
   MetaNetX MNXR103755 Closed in the default model.

96. MAR07144, EC 3.6.1.13, 3.6.1.53
   ADP-ribose + H2O => AMP + 2 H+ + ribose-5-phosphate  (cytosol)
   Genes: TRPM2 or NUDT5 or ADPRM or NUDT9
   KEGG R01054; MetaNetX MNXR106807, MNXR95480 Closed in the default model.

97. MAR08755, EC 1.17.3.2
   H2O + hypoxanthine + O2 => H2O2 + xanthine  (peroxisome)
   Genes: XDH
   KEGG R01769; MetaNetX MNXR105229 Closed in the default model.

98. MAR04648, EC 1.17.1.4
   H2O + NAD+ + xanthine => H+ + NADH + urate  (peroxisome)
   Genes: XDH
   Evidence: PMID 11246119, 12632927
   Rhea 16670, 16669; KEGG R02103; MetaNetX MNXR105225 Closed in the default model.

99. MAR04650, EC 1.17.3.2
   H2O + O2 + xanthine => H2O2 + urate  (peroxisome)
   Genes: XDH
   Evidence: PMID 16087479, 1643670, 16756494, 18600557, 8343533
   Rhea 21133, 21132; KEGG R02107; MetaNetX MNXR105228 Closed in the default model.

100. MAR04016, EC 2.7.4.6
   ADP + GTP => ATP + GDP  (cytosol)
   Genes: NME1-NME2 or NME3 or NME4 or NME5 or NME7 or NME6 or NME1 or NME2
   Evidence: PMID 11768308
   Rhea 27689, 27686; KEGG R00330; MetaNetX MNXR96119 Closed in the default model.

101. MAR04018, EC 2.7.4.6
   ADP + GTP => ATP + GDP  (mitochondria)
   Genes: NME1-NME2 or NME3 or NME4 or NME5 or NME7 or NME6 or NME1 or NME2
   Evidence: PMID 11768308
   Rhea 27689, 27686; KEGG R00330; MetaNetX MNXR96119 Closed in the default model.

102. MAR04291, EC 2.7.4.6
   ADP + ITP => ATP + IDP  (cytosol)
   Genes: NME1-NME2 or NME3 or NME4 or NME5 or NME7 or NME6 or NME1 or NME2
   Evidence: PMID 11768308
   Rhea 30350, 30347; KEGG R00722; MetaNetX MNXR101941 Closed in the default model.

103. MAR04420, EC 2.7.4.6
   ADP + dATP => ATP + dADP  (mitochondria)
   Genes: NME1-NME2 or NME3 or NME4 or NME5 or NME7 or NME6 or NME1 or NME2
   Evidence: PMID 11768308
   Rhea 27676, 27674; KEGG R01137; MetaNetX MNXR101940 Closed in the default model.

104. MAR04572, EC 2.7.4.6
   ADP + dGTP => ATP + dGDP  (mitochondria)
   Genes: NME1-NME2 or NME3 or NME4 or NME5 or NME7 or NME6 or NME1 or NME2
   Evidence: PMID 11768308, 2546816, 2832402
   Rhea 27692, 27690; KEGG R01857; MetaNetX MNXR96118 Closed in the default model.

Genes: ENTPD2, ENTPD1, ENTPD3, CANT1, ENTPD5, ENTPD8, ENTPD4, ENTPD6, GUCY1B1, GUCY1A1, GUCY2C, ADCY2, GUCY2F, ADCY7, ADCY4, GUCY2D, ADCY3, ADCY10, GUCY1A2, ADCY8, NPR2, ADCY9, ADCY1, NPR1, ADCY5, ADCY6, AK2, AK6, AK1, AK7, AK3, AK5, AK9, AK4, AK8, TAF9, ACP3, NT5C2, NT5C1A, NT5C3A, NT5C, NT5E, NT5C3B, RBAK, NT5C1B, NT5M, NT5C1B-RDH14, ADK, DCK, PDE4A, PDE8A, PDE6C, PDE4C, PDE10A, PDE8B, PDE4D, PDE1A, PDE1B, PDE11A, PDE6A, PDE6B, IL18BP, PDE5A, PDE6H, PDE3B, PDE1C, PDE6D, PDE9A, PDE7B, PDE3A, PDE4B, PDE6G, PDE2A, PDE7A, GUK1, ATIC, IMPDH1, IMPDH2, ADSS2, ADSS1, GMPS, AMPD2, AMPD1, AMPD3, APRT, ITPA, PKM, PKLR, PPAT, TNRC6B, ADSL, HPRT1, GMPR2, GMPR, ACADVL, ACOX3, ACADM, ACAD8, ACAD9, ADA2, ADA, HKDC1, HK1, HK2, HK3, GDA, XDH, PNP, DGUOK, TYMP, RRM2B, TXN2, RRM1, RRM2, TXN, GART, PAICS, PFAS, UCK1, UCK2, UCKL1, PRDX6, EPX, PXDN, PXDNL, LPO, TRPM2, NUDT5, ADPRM, NUDT9, NME1-NME2, NME3, NME4, NME5, NME7, NME6, NME1, NME2

Subsystem: Purine metabolism